Pathway: Nucleotide metabolism - Tenacibaculum platacis
KEGG pathway tplt01232
Organism: Tenacibaculum platacis (Prokaryotes > Bacteria > Bacteroidota > Tenacibaculum)
Genes are placed on KEGG's reference pathway by orthology. The organism may not use every step.
Only part of this genome's gene assignments is listed here.
Class: Pathway map

[Pyrimidine ribonucleotide biosynthesis, UMP => UDP/UTP,CDP/CTP (module M00052, complete in this genome)]
1) UMP <=> UDP. ATP + UMP <=> ADP + UDP (R00158, EC 2.7.4.22). Catalysed by uridylate kinase: pyrH (T19A05C_1897).
2) UDP <=> UTP. ATP + UDP <=> ADP + UTP (R00156, EC 2.7.4.6). Catalysed by nucleoside-diphosphate kinase: ndk (T19A05C_1247).
3) UTP => CTP. ATP + UTP + Ammonia <=> ADP + Orthophosphate + CTP (R00571, EC 6.3.4.2). Catalysed by CTP synthase: pyrG (T19A05C_1104). Alternatively: ATP + UTP + L-Glutamine + H2O <=> ADP + Orthophosphate + CTP + L-Glutamate (R00573, EC 6.3.4.2). Catalysed by CTP synthase: pyrG.
4) CTP <=> CDP. ATP + CDP <=> ADP + CTP (R00570, EC 2.7.4.6). Catalysed by nucleoside-diphosphate kinase: ndk.

[Adenine ribonucleotide biosynthesis, IMP => ADP,ATP (module M00049, complete in this genome)]
1) IMP => N6-(1,2-Dicarboxyethyl)-AMP. GTP + IMP + L-Aspartate <=> GDP + Orthophosphate + N6-(1,2-Dicarboxyethyl)-AMP (R01135, EC 6.3.4.4). Catalysed by adenylosuccinate synthase: purA (T19A05C_0757).
2) N6-(1,2-Dicarboxyethyl)-AMP => AMP. N6-(1,2-Dicarboxyethyl)-AMP <=> Fumarate + AMP (R01083, EC 4.3.2.2). Catalysed by adenylosuccinate lyase: purB (T19A05C_0827).
3) AMP <=> ADP. Reaction R00127 or R00333.
4) ADP <=> ATP. ATP + NDP <=> ADP + Nucleoside triphosphate (R00331, EC 2.7.4.6). Catalysed by nucleoside-diphosphate kinase: ndk.

[Guanine ribonucleotide biosynthesis, IMP => GDP,GTP (module M00050, partly present)]
1) IMP => Xanthosine 5'-phosphate. IMP + NAD+ + H2O <=> Xanthosine 5'-phosphate + NADH + H+ (R01130, EC 1.1.1.205). Catalysed by IMP dehydrogenase: guaB (T19A05C_0719).
2) Xanthosine 5'-phosphate => GMP. ATP + Xanthosine 5'-phosphate + Ammonia <=> AMP + Diphosphate + GMP (R01230, EC 6.3.5.2). Catalysed by GMP synthase (glutamine-hydrolysing): guaA (T19A05C_1397). Alternatively: ATP + Xanthosine 5'-phosphate + L-Glutamine + H2O <=> AMP + Diphosphate + GMP + L-Glutamate (R01231, EC 6.3.5.2). Catalysed by GMP synthase (glutamine-hydrolysing): guaA.
3) GMP <=> GDP. Reaction R00332.
4) GDP <=> GTP. ATP + GDP <=> ADP + GTP (R00330, EC 2.7.4.6). Catalysed by nucleoside-diphosphate kinase: ndk.

[Deoxyribonucleotide biosynthesis, ADP/GDP/CDP/UDP => dATP/dGTP/dCTP/dUTP (module M00053, partly present)]
1) ADP => dADP. Reaction R02017.
2) dADP <=> dATP. ATP + dADP <=> ADP + dATP (R01137, EC 2.7.4.6). Catalysed by nucleoside-diphosphate kinase: ndk.
3) New starting compound: GDP => dGDP. Reaction R02019.
4) dGDP <=> dGTP. ATP + dGDP <=> ADP + dGTP (R01857, EC 2.7.4.6). Catalysed by nucleoside-diphosphate kinase: ndk.
5) New starting compound: CDP => dCDP. Reaction R02024.
6) dCDP <=> dCTP. ATP + dCDP <=> ADP + dCTP (R02326, EC 2.7.4.6). Catalysed by nucleoside-diphosphate kinase: ndk.
7) New starting compound: UDP <=> dUDP. Reaction R02018.
8) dUDP <=> dUTP. ATP + dUDP <=> ADP + dUTP (R02331, EC 2.7.4.6). Catalysed by nucleoside-diphosphate kinase: ndk.

[Guanine ribonucleotide degradation, GMP => Urate (module M00959, partly present)]
1) GMP => Guanosine. GMP + H2O <=> Guanosine + Orthophosphate (R01227, EC 3.1.3.5). Catalysed by 5'/3'-nucleotidase: surE (T19A05C_1514).
2) Guanosine <=> Guanine. Reaction R02147.
3) Guanine => Xanthine. Guanine + H2O <=> Xanthine + Ammonia (R01676, EC 3.5.4.3). Catalysed by guanine deaminase: guaD (T19A05C_0351).
4) Xanthine => Urate. Reaction R02103 or R02107.

[Further reactions]
* dUTP => dUMP. dUTP + H2O <=> dUMP + Diphosphate (R02100, EC 3.6.1.23). Catalysed by dUTP diphosphatase: dut (T19A05C_2382).
* dTDP <=> dTTP. ATP + dTDP <=> ADP + dTTP (R02093, EC 2.7.4.6). Catalysed by nucleoside-diphosphate kinase: ndk.
* IMP => Inosine. IMP + H2O <=> Inosine + Orthophosphate (R01126, EC 3.1.3.5). Catalysed by 5'/3'-nucleotidase: surE.
* AMP => Adenosine. AMP + H2O <=> Adenosine + Orthophosphate (R00183, EC 3.1.3.5). Catalysed by 5'/3'-nucleotidase: surE.
* Adenine => Hypoxanthine. Adenine + H2O <=> Hypoxanthine + Ammonia (R01244, EC 3.5.4.2). Catalysed by adenine deaminase: ade (T19A05C_2957).
* dGMP => Deoxyguanosine. dGMP + H2O <=> Deoxyguanosine + Orthophosphate (R01968, EC 3.1.3.5). Catalysed by 5'/3'-nucleotidase: surE.
* Uracil => UMP. UMP + Diphosphate <=> Uracil + 5-Phospho-alpha-D-ribose 1-diphosphate (R00966, EC 2.4.2.9). Catalysed by uracil phosphoribosyltransferase: upp (T19A05C_2548); pyrimidine operon attenuation protein / uracil phosphoribosyltransferase: pyrR (T19A05C_1091).
* UMP => Uridine. UMP + H2O <=> Uridine + Orthophosphate (R00963, EC 3.1.3.5). Catalysed by 5'/3'-nucleotidase: surE.
* Uridine => UMP. ATP + Uridine <=> ADP + UMP (R00964, EC 2.7.1.48). Catalysed by uridine kinase: udk (T19A05C_1377).
* Uridine => UMP. GTP + Uridine <=> GDP + UMP (R00968, EC 2.7.1.48). Catalysed by uridine kinase: udk.
* CMP => Cytidine. CMP + H2O <=> Cytidine + Orthophosphate (R00511, EC 3.1.3.5). Catalysed by 5'/3'-nucleotidase: surE.
* Cytidine => CMP. ATP + Cytidine <=> ADP + CMP (R00513, EC 2.7.1.48). Catalysed by uridine kinase: udk.
* CMP <=> CDP. ATP + CMP <=> ADP + CDP (R00512, EC 2.7.4.25). Catalysed by CMP/dCMP kinase: cmk (T19A05C_1080).
* Cytidine => CMP. GTP + Cytidine <=> GDP + CMP (R00517, EC 2.7.1.48). Catalysed by uridine kinase: udk.
* dUMP => Deoxyuridine. dUMP + H2O <=> Deoxyuridine + Orthophosphate (R02102, EC 3.1.3.5). Catalysed by 5'/3'-nucleotidase: surE.
* Deoxyuridine => dUMP. ATP + Deoxyuridine <=> ADP + dUMP (R02099, EC 2.7.1.21). Catalysed by thymidine kinase: tdk (T19A05C_2710).
* dCMP => Deoxycytidine. dCMP + H2O <=> Deoxycytidine + Orthophosphate (R01664, EC 3.1.3.5). Catalysed by 5'/3'-nucleotidase: surE.
* Deoxycytidine => dCMP. ATP + Deoxycytidine <=> ADP + dCMP (R01666, EC 2.7.1.74). Catalysed by deoxyadenosine/deoxycytidine kinase: dck (T19A05C_2883).
* dCMP <=> dCDP. ATP + dCMP <=> ADP + dCDP (R01665, EC 2.7.4.25). Catalysed by CMP/dCMP kinase: cmk.
* dTMP => Thymidine. dTMP + H2O <=> Thymidine + Orthophosphate (R01569, EC 3.1.3.5). Catalysed by 5'/3'-nucleotidase: surE.
* Thymidine => dTMP. ATP + Thymidine <=> ADP + dTMP (R01567, EC 2.7.1.21). Catalysed by thymidine kinase: tdk.
* Xanthosine 5'-phosphate => Xanthosine. Xanthosine 5'-phosphate + H2O <=> Xanthosine + Orthophosphate (R02719, EC 3.1.3.5). Catalysed by 5'/3'-nucleotidase: surE.
* dIDP <=> dITP. ATP + dIDP <=> ADP + dITP (R03530, EC 2.7.4.6). Catalysed by nucleoside-diphosphate kinase: ndk.
* 2'-Deoxyinosine 5'-phosphate => Deoxyinosine. 2'-Deoxyinosine 5'-phosphate + H2O <=> Deoxyinosine + Orthophosphate (R12958, EC 3.1.3.5). Catalysed by 5'/3'-nucleotidase: surE.
* IDP <=> ITP. ATP + IDP <=> ADP + ITP (R00722, EC 2.7.4.6). Catalysed by nucleoside-diphosphate kinase: ndk.
* dAMP => Deoxyadenosine. dAMP + H2O <=> Deoxyadenosine + Orthophosphate (R02088, EC 3.1.3.5). Catalysed by 5'/3'-nucleotidase: surE.
* Deoxyadenosine => dAMP. ATP + Deoxyadenosine <=> ADP + dAMP (R02089, EC 2.7.1.76). Catalysed by deoxyadenosine/deoxycytidine kinase: dck.

[Modules complete in this genome]
* Adenine ribonucleotide biosynthesis, IMP => ADP,ATP (M00049)
* Pyrimidine ribonucleotide biosynthesis, UMP => UDP/UTP,CDP/CTP (M00052)
